A KEGG organism pathway
Organism: Duffyella gerundensis (Prokaryotes > Bacteria > Enterobacteria > Duffyella)
The steps and any description are KEGG's general ones. This genome's genes are matched to them by orthology.

## Reaction sequence 1
Step 1: Pyruvate => (S)-2-Acetolactate. (S)-2-Acetolactate + CO2 <=> 2 Pyruvate (R00226, EC 2.2.1.6). Catalysed by acetolactate synthase I/II/III large subunit: ilvG (EM595_0139), ilvI (EM595_0712), budB (EM595_p0081); acetolactate synthase I/III small subunit: ilvH (EM595_0713); acetolactate synthase II small subunit: ilvM (EM595_0140).
Step 2: (S)-2-Acetolactate <=> 3-Hydroxy-3-methyl-2-oxobutanoic acid (R05071, EC 1.1.1.86). Catalysed by ketol-acid reductoisomerase: ilvC (EM595_0145).
Step 3: 3-Hydroxy-3-methyl-2-oxobutanoic acid => (R)-2,3-Dihydroxy-3-methylbutanoate. (R)-2,3-Dihydroxy-3-methylbutanoate + NADP+ <=> 3-Hydroxy-3-methyl-2-oxobutanoic acid + NADPH + H+ (R04440, EC 1.1.1.86). Catalysed by ketol-acid reductoisomerase: ilvC.
Alternative to steps 2-3: (S)-2-Acetolactate => (R)-2,3-Dihydroxy-3-methylbutanoate. (R)-2,3-Dihydroxy-3-methylbutanoate + NADP+ <=> (S)-2-Acetolactate + NADPH + H+ (R04439, EC 1.1.1.86). Catalysed by ketol-acid reductoisomerase: ilvC.
Step 4: (R)-2,3-Dihydroxy-3-methylbutanoate => 3-Methyl-2-oxobutanoic acid. (R)-2,3-Dihydroxy-3-methylbutanoate <=> 3-Methyl-2-oxobutanoic acid + H2O (R04441, EC 4.2.1.9). Catalysed by dihydroxy-acid dehydratase: ilvD (EM595_0142).
Step 5: 3-Methyl-2-oxobutanoic acid <=> L-Valine. L-Valine + 2-Oxoglutarate <=> 3-Methyl-2-oxobutanoic acid + L-Glutamate (R01214, EC 2.6.1.42). Catalysed by branched-chain amino acid aminotransferase: ilvE (EM595_0141).
Step 6: New starting compound: 2-Oxobutanoate => (S)-2-Aceto-2-hydroxybutanoate. Pyruvate + 2-Oxobutanoate <=> (S)-2-Aceto-2-hydroxybutanoate + CO2 (R08648, EC 2.2.1.6). Catalysed by acetolactate synthase I/II/III large subunit: ilvG, ilvI, budB; acetolactate synthase I/III small subunit: ilvH; acetolactate synthase II small subunit: ilvM.
Step 7: (S)-2-Aceto-2-hydroxybutanoate <=> (R)-3-Hydroxy-3-methyl-2-oxopentanoate (R05069, EC 1.1.1.86). Catalysed by ketol-acid reductoisomerase: ilvC.
Step 8: (R)-3-Hydroxy-3-methyl-2-oxopentanoate => (R)-2,3-Dihydroxy-3-methylpentanoate. (R)-2,3-Dihydroxy-3-methylpentanoate + NADP+ <=> (R)-3-Hydroxy-3-methyl-2-oxopentanoate + NADPH + H+ (R05068, EC 1.1.1.86). Catalysed by ketol-acid reductoisomerase: ilvC.
Step 9: (R)-2,3-Dihydroxy-3-methylpentanoate => (S)-3-Methyl-2-oxopentanoic acid. (R)-2,3-Dihydroxy-3-methylpentanoate <=> (S)-3-Methyl-2-oxopentanoic acid + H2O (R05070, EC 4.2.1.9). Catalysed by dihydroxy-acid dehydratase: ilvD.
Step 10: (S)-3-Methyl-2-oxopentanoic acid <=> L-Isoleucine. L-Isoleucine + 2-Oxoglutarate <=> (S)-3-Methyl-2-oxopentanoic acid + L-Glutamate (R02199, EC 2.6.1.42). Catalysed by branched-chain amino acid aminotransferase: ilvE.

## Reaction sequence 2
Step 1: L-Aspartate => 4-Phospho-L-aspartate. ATP + L-Aspartate <=> ADP + 4-Phospho-L-aspartate (R00480, EC 2.7.2.4). Catalysed by aspartate kinase: lysC (EM595_3223); bifunctional aspartokinase / homoserine dehydrogenase 1: thrA (EM595_0667); bifunctional aspartokinase / homoserine dehydrogenase 2: metL (EM595_0120).
Step 2: 4-Phospho-L-aspartate => L-Aspartate 4-semialdehyde. L-Aspartate 4-semialdehyde + Orthophosphate + NADP+ <=> 4-Phospho-L-aspartate + NADPH + H+ (R02291, EC 1.2.1.11). Catalysed by aspartate-semialdehyde dehydrogenase: asd (EM595_0292).
Step 3: L-Aspartate 4-semialdehyde => (2S,4S)-4-Hydroxy-2,3,4,5-tetrahydrodipicolinate. L-Aspartate 4-semialdehyde + Pyruvate <=> (2S,4S)-4-Hydroxy-2,3,4,5-tetrahydrodipicolinate + H2O (R10147, EC 4.3.3.7). Catalysed by 4-hydroxy-tetrahydrodipicolinate synthase: dapA (EM595_2640), EM595_p0008.
Step 4: (2S,4S)-4-Hydroxy-2,3,4,5-tetrahydrodipicolinate => 2,3,4,5-Tetrahydrodipicolinate. 2,3,4,5-Tetrahydrodipicolinate + NAD+ + H2O <=> (2S,4S)-4-Hydroxy-2,3,4,5-tetrahydrodipicolinate + NADH + H+ (R04198, EC 1.17.1.8). Catalysed by 4-hydroxy-tetrahydrodipicolinate reductase: dapB (EM595_0686). Alternatively: 2,3,4,5-Tetrahydrodipicolinate + NADP+ + H2O <=> (2S,4S)-4-Hydroxy-2,3,4,5-tetrahydrodipicolinate + NADPH + H+ (R04199, EC 1.17.1.8). Catalysed by 4-hydroxy-tetrahydrodipicolinate reductase: dapB.
Step 5: 2,3,4,5-Tetrahydrodipicolinate => N-Succinyl-2-L-amino-6-oxoheptanedioate. Succinyl-CoA + 2,3,4,5-Tetrahydrodipicolinate + H2O <=> CoA + N-Succinyl-2-L-amino-6-oxoheptanedioate (R04365, EC 2.3.1.117). Catalysed by 2,3,4,5-tetrahydropyridine-2,6-dicarboxylate N-succinyltransferase: dapD (EM595_0800).
Step 6: N-Succinyl-2-L-amino-6-oxoheptanedioate => N-Succinyl-LL-2,6-diaminoheptanedioate. N-Succinyl-LL-2,6-diaminoheptanedioate + 2-Oxoglutarate <=> N-Succinyl-2-L-amino-6-oxoheptanedioate + L-Glutamate (R04475, EC 2.6.1.17). Catalysed by acetylornithine/N-succinyldiaminopimelate aminotransferase: argD (EM595_0339).
Step 7: N-Succinyl-LL-2,6-diaminoheptanedioate => LL-2,6-Diaminoheptanedioate. N-Succinyl-LL-2,6-diaminoheptanedioate + H2O <=> Succinate + LL-2,6-Diaminoheptanedioate (R02734, EC 3.5.1.18). Catalysed by succinyl-diaminopimelate desuccinylase: dapE (EM595_2633), EM595_p0324.
Step 8: LL-2,6-Diaminoheptanedioate <=> meso-2,6-Diaminoheptanedioate (R02735, EC 5.1.1.7). Catalysed by diaminopimelate epimerase: dapF (EM595_3318).
Step 9: meso-2,6-Diaminoheptanedioate => L-Lysine. meso-2,6-Diaminoheptanedioate <=> L-Lysine + CO2 (R00451, EC 4.1.1.20). Catalysed by diaminopimelate decarboxylase: lysA (EM595_2876).

## Reaction sequence 3 (genes listed for only part of it)
Step 1: L-Aspartate => 4-Phospho-L-aspartate. Reaction R00480 (lysC, thrA, metL), as in step 1 of reaction sequence 2.
Step 2: 4-Phospho-L-aspartate => L-Aspartate 4-semialdehyde. Reaction R02291 (asd), as in step 2 of reaction sequence 2.
Step 3: L-Aspartate 4-semialdehyde => L-Homoserine. L-Homoserine + NAD+ <=> L-Aspartate 4-semialdehyde + NADH + H+ (R01773, EC 1.1.1.3). Catalysed by bifunctional aspartokinase / homoserine dehydrogenase 1: thrA; bifunctional aspartokinase / homoserine dehydrogenase 2: metL. Alternatively: L-Homoserine + NADP+ <=> L-Aspartate 4-semialdehyde + NADPH + H+ (R01775, EC 1.1.1.3). Catalysed by bifunctional aspartokinase / homoserine dehydrogenase 1: thrA; bifunctional aspartokinase / homoserine dehydrogenase 2: metL.
Step 4: L-Homoserine => O-Succinyl-L-homoserine. Succinyl-CoA + L-Homoserine <=> CoA + O-Succinyl-L-homoserine (R01777, EC 2.3.1.46). Catalysed by homoserine O-succinyltransferase/O-acetyltransferase: metA (EM595_3235).
Step 5: O-Succinyl-L-homoserine => L-Cystathionine. O-Succinyl-L-homoserine + L-Cysteine <=> L-Cystathionine + Succinate (R03260, EC 2.5.1.48). Catalysed by cystathionine gamma-synthase: metB (EM595_0119).
Step 6: From the product of step 3: L-Homoserine => O-Phospho-L-homoserine. ATP + L-Homoserine <=> ADP + O-Phospho-L-homoserine (R01771, EC 2.7.1.39). Catalysed by homoserine kinase: thrB (EM595_0668).
Step 7: O-Phospho-L-homoserine => L-Cystathionine. Reaction R13363. No gene is listed for this step.
Step 8: L-Cystathionine => L-Homocysteine. L-Cystathionine + H2O <=> L-Homocysteine + Ammonia + Pyruvate (R01286, EC 4.4.1.13). Catalysed by cysteine-S-conjugate beta-lyase: metC (EM595_0566), EM595_1560; cysteine-S-conjugate beta-lyase: EM595_2148, EM595_p1048.
Step 9: L-Homocysteine => L-Methionine. 5-Methyltetrahydrofolate + L-Homocysteine <=> Tetrahydrofolate + L-Methionine (R00946, EC 2.1.1.13). Catalysed by 5-methyltetrahydrofolate--homocysteine methyltransferase: metH (EM595_3234). Alternatively: 5-Methyltetrahydropteroyltri-L-glutamate + L-Homocysteine <=> Tetrahydropteroyltri-L-glutamate + L-Methionine (R04405, EC 2.1.1.14). Catalysed by 5-methyltetrahydropteroyltriglutamate--homocysteine methyltransferase: metE (EM595_3299), EM595_p0218.

## Reaction sequence 4
Step 1: 5-Phospho-alpha-D-ribose 1-diphosphate => 1-(5-Phospho-D-ribosyl)-ATP. 1-(5-Phospho-D-ribosyl)-ATP + Diphosphate <=> ATP + 5-Phospho-alpha-D-ribose 1-diphosphate (R01071, EC 2.4.2.17). Catalysed by ATP phosphoribosyltransferase: hisG (EM595_2354).
Step 2: 1-(5-Phospho-D-ribosyl)-ATP => Phosphoribosyl-AMP. 1-(5-Phospho-D-ribosyl)-ATP + H2O <=> Phosphoribosyl-AMP + Diphosphate (R04035, EC 3.6.1.31). Catalysed by phosphoribosyl-AMP cyclohydrolase / phosphoribosyl-ATP pyrophosphohydrolase: hisI (EM595_2361).
Step 3: Phosphoribosyl-AMP => 5-(5-Phospho-D-ribosylaminoformimino)-1-(5-phosphoribosyl)-imidazole-4-carboxamide. Phosphoribosyl-AMP + H2O <=> 5-(5-Phospho-D-ribosylaminoformimino)-1-(5-phosphoribosyl)-imidazole-4-carboxamide (R04037, EC 3.5.4.19). Catalysed by phosphoribosyl-AMP cyclohydrolase / phosphoribosyl-ATP pyrophosphohydrolase: hisI.
Step 4: 5-(5-Phospho-D-ribosylaminoformimino)-1-(5-phosphoribosyl)-imidazole-4-carboxamide <=> N-(5'-Phospho-D-1'-ribulosylformimino)-5-amino-1-(5''-phospho-D-ribosyl)-4-imidazolecarboxamide (R04640, EC 5.3.1.16). Catalysed by phosphoribosylformimino-5-aminoimidazole carboxamide ribotide isomerase: hisA (EM595_2359).
Step 5: N-(5'-Phospho-D-1'-ribulosylformimino)-5-amino-1-(5''-phospho-D-ribosyl)-4-imidazolecarboxamide => D-erythro-1-(Imidazol-4-yl)glycerol 3-phosphate. N-(5'-Phospho-D-1'-ribulosylformimino)-5-amino-1-(5''-phospho-D-ribosyl)-4-imidazolecarboxamide + L-Glutamine <=> D-erythro-1-(Imidazol-4-yl)glycerol 3-phosphate + 1-(5'-Phosphoribosyl)-5-amino-4-imidazolecarboxamide + L-Glutamate (R04558, EC 4.3.2.10). Catalysed by imidazole glycerol-phosphate synthase subunit HisF: hisF (EM595_2360); imidazole glycerol-phosphate synthase subunit HisH: hisH (EM595_2358).
Step 6: D-erythro-1-(Imidazol-4-yl)glycerol 3-phosphate => 3-(Imidazol-4-yl)-2-oxopropyl phosphate. D-erythro-1-(Imidazol-4-yl)glycerol 3-phosphate <=> 3-(Imidazol-4-yl)-2-oxopropyl phosphate + H2O (R03457, EC 4.2.1.19). Catalysed by imidazoleglycerol-phosphate dehydratase / histidinol-phosphatase: hisB (EM595_2357).
Step 7: 3-(Imidazol-4-yl)-2-oxopropyl phosphate => L-Histidinol phosphate. L-Histidinol phosphate + 2-Oxoglutarate <=> 3-(Imidazol-4-yl)-2-oxopropyl phosphate + L-Glutamate (R03243, EC 2.6.1.9). Catalysed by histidinol-phosphate aminotransferase: hisC (EM595_2356).
Step 8: L-Histidinol phosphate => L-Histidinol. L-Histidinol phosphate + H2O <=> L-Histidinol + Orthophosphate (R03013, EC 3.1.3.15). Catalysed by imidazoleglycerol-phosphate dehydratase / histidinol-phosphatase: hisB; histidinol-phosphatase: EM595_1238.
Step 9: L-Histidinol => L-Histidinal. L-Histidinol + NAD+ <=> L-Histidinal + NADH + H+ (R03012, EC 1.1.1.23). Catalysed by histidinol dehydrogenase: hisD (EM595_2355).
Step 10: L-Histidinal => L-Histidine. L-Histidinal + H2O + NAD+ <=> L-Histidine + NADH + H+ (R01163, EC 1.1.1.23). Catalysed by histidinol dehydrogenase: hisD.

## Reaction sequence 5
Step 1: Phosphoenolpyruvate + D-Erythrose 4-phosphate => 2-Dehydro-3-deoxy-D-arabino-heptonate 7-phosphate. Phosphoenolpyruvate + D-Erythrose 4-phosphate + H2O <=> 2-Dehydro-3-deoxy-D-arabino-heptonate 7-phosphate + Orthophosphate (R01826, EC 2.5.1.54). Catalysed by 3-deoxy-7-phosphoheptulonate synthase: aroG (EM595_1138), aroH (EM595_1675), aroF (EM595_2774).
Step 2: 2-Dehydro-3-deoxy-D-arabino-heptonate 7-phosphate => 3-Dehydroquinate. 2-Dehydro-3-deoxy-D-arabino-heptonate 7-phosphate <=> 3-Dehydroquinate + Orthophosphate (R03083, EC 4.2.3.4). Catalysed by 3-dehydroquinate synthase: aroB (EM595_0327).
Step 3: 3-Dehydroquinate => 3-Dehydroshikimate. 3-Dehydroquinate <=> 3-Dehydroshikimate + H2O (R03084, EC 4.2.1.10). Catalysed by 3-dehydroquinate dehydratase II: aroQ (EM595_0421).
Step 4: 3-Dehydroshikimate => Shikimate. Shikimate + NADP+ <=> 3-Dehydroshikimate + NADPH + H+ (R02413, EC 1.1.1.25). Catalysed by shikimate dehydrogenase: aroE (EM595_0404).
Step 5: Shikimate => Shikimate 3-phosphate. ATP + Shikimate <=> ADP + Shikimate 3-phosphate (R02412, EC 2.7.1.71). Catalysed by shikimate kinase: aroK (EM595_0326), aroL (EM595_0923).
Step 6: Shikimate 3-phosphate => 5-O-(1-Carboxyvinyl)-3-phosphoshikimate. Phosphoenolpyruvate + Shikimate 3-phosphate <=> Orthophosphate + 5-O-(1-Carboxyvinyl)-3-phosphoshikimate (R03460, EC 2.5.1.19). Catalysed by 3-phosphoshikimate 1-carboxyvinyltransferase: aroA (EM595_1287).
Step 7: 5-O-(1-Carboxyvinyl)-3-phosphoshikimate => Chorismate. 5-O-(1-Carboxyvinyl)-3-phosphoshikimate <=> Chorismate + Orthophosphate (R01714, EC 4.2.3.5). Catalysed by chorismate synthase: aroC (EM595_2551).

## Reaction sequence 6
Step 1: Chorismate => Anthranilate. Chorismate + Ammonia <=> Anthranilate + Pyruvate + H2O (R00985, EC 4.1.3.27). Catalysed by anthranilate synthase component I: trpE (EM595_1961); anthranilate synthase component II: trpG (EM595_1962). Alternatively: Chorismate + L-Glutamine <=> Anthranilate + Pyruvate + L-Glutamate (R00986, EC 4.1.3.27). Catalysed by anthranilate synthase component I: trpE; anthranilate synthase component II: trpG.
Step 2: Anthranilate => N-(5-Phospho-D-ribosyl)anthranilate. N-(5-Phospho-D-ribosyl)anthranilate + Diphosphate <=> Anthranilate + 5-Phospho-alpha-D-ribose 1-diphosphate (R01073, EC 2.4.2.18). Catalysed by anthranilate phosphoribosyltransferase: trpD (EM595_1963).
Step 3: N-(5-Phospho-D-ribosyl)anthranilate <=> 1-(2-Carboxyphenylamino)-1-deoxy-D-ribulose 5-phosphate (R03509, EC 5.3.1.24). Catalysed by indole-3-glycerol phosphate synthase / phosphoribosylanthranilate isomerase: trpC (EM595_1964).
Step 4: 1-(2-Carboxyphenylamino)-1-deoxy-D-ribulose 5-phosphate => Indoleglycerol phosphate. 1-(2-Carboxyphenylamino)-1-deoxy-D-ribulose 5-phosphate <=> Indoleglycerol phosphate + CO2 + H2O (R03508, EC 4.1.1.48). Catalysed by indole-3-glycerol phosphate synthase / phosphoribosylanthranilate isomerase: trpC.
Step 5: Indoleglycerol phosphate => L-Tryptophan. L-Serine + Indoleglycerol phosphate <=> L-Tryptophan + D-Glyceraldehyde 3-phosphate + H2O (R02722, EC 4.2.1.20). Catalysed by tryptophan synthase alpha chain: trpA (EM595_1966); tryptophan synthase beta chain: trpB (EM595_1965).

## Reaction sequence 7
Step 1: Glycerone phosphate <=> D-Glyceraldehyde 3-phosphate. D-Glyceraldehyde 3-phosphate <=> Glycerone phosphate (R01015, EC 5.3.1.1). Catalysed by triosephosphate isomerase (TIM): tpiA (EM595_0099).
Step 2: D-Glyceraldehyde 3-phosphate <=> 3-Phospho-D-glyceroyl phosphate. D-Glyceraldehyde 3-phosphate + Orthophosphate + NAD+ <=> 3-Phospho-D-glyceroyl phosphate + NADH + H+ (R01061, EC 1.2.1.12). Catalysed by glyceraldehyde 3-phosphate dehydrogenase (phosphorylating): gapA (EM595_2009).
Step 3: 3-Phospho-D-glyceroyl phosphate <=> 3-Phospho-D-glycerate. ATP + 3-Phospho-D-glycerate <=> ADP + 3-Phospho-D-glyceroyl phosphate (R01512, EC 2.7.2.3). Catalysed by phosphoglycerate kinase: pgk (EM595_2909).
Step 4: 3-Phospho-D-glycerate <=> 2-Phospho-D-glycerate. 2-Phospho-D-glycerate <=> 3-Phospho-D-glycerate (R01518, EC 5.4.2.11). Catalysed by 2,3-bisphosphoglycerate-dependent phosphoglycerate mutase: gpmA (EM595_1139); 2,3-bisphosphoglycerate-dependent phosphoglycerate mutase: gpmB (EM595_0661).
Step 5: 2-Phospho-D-glycerate <=> Phosphoenolpyruvate. 2-Phospho-D-glycerate <=> Phosphoenolpyruvate + H2O (R00658, EC 4.2.1.11). Catalysed by enolase 1/2/3: eno (EM595_2818).
Step 6: Phosphoenolpyruvate => Pyruvate. ATP + Pyruvate <=> ADP + Phosphoenolpyruvate (R00200, EC 2.7.1.40). Catalysed by pyruvate kinase: pykF (EM595_1689), pykA (EM595_2126).

## Reaction sequence 8
Step 1: L-Glutamate => N-Acetyl-L-glutamate. Acetyl-CoA + L-Glutamate <=> CoA + N-Acetyl-L-glutamate (R00259, EC 2.3.1.1). Catalysed by amino-acid N-acetyltransferase: argA (EM595_2848).
Step 2: N-Acetyl-L-glutamate => N-Acetyl-L-glutamate 5-phosphate. ATP + N-Acetyl-L-glutamate <=> ADP + N-Acetyl-L-glutamate 5-phosphate (R02649, EC 2.7.2.8). Catalysed by acetylglutamate kinase: argB (EM595_0125).
Step 3: N-Acetyl-L-glutamate 5-phosphate => N-Acetyl-L-glutamate 5-semialdehyde. N-Acetyl-L-glutamate 5-semialdehyde + Orthophosphate + NADP+ <=> N-Acetyl-L-glutamate 5-phosphate + NADPH + H+ (R03443, EC 1.2.1.38). Catalysed by N-acetyl-gamma-glutamyl-phosphate reductase: argC (EM595_0124).
Step 4: N-Acetyl-L-glutamate 5-semialdehyde => N-Acetylornithine. N-Acetylornithine + 2-Oxoglutarate <=> N-Acetyl-L-glutamate 5-semialdehyde + L-Glutamate (R02283, EC 2.6.1.11). Catalysed by acetylornithine/N-succinyldiaminopimelate aminotransferase: argD.
Step 5: N-Acetylornithine => L-Ornithine. N-Acetylornithine + H2O <=> Acetate + L-Ornithine (R00669, EC 3.5.1.16). Catalysed by acetylornithine deacetylase: argE (EM595_0123), EM595_p0329.

## Reaction sequence 9
Step 1: D-Fructose 6-phosphate + D-Glyceraldehyde 3-phosphate <=> D-Erythrose 4-phosphate + D-Xylulose 5-phosphate (R01067, EC 2.2.1.1). Catalysed by transketolase: tktA (EM595_2624), tkt (EM595_2911).
Step 2: D-Erythrose 4-phosphate + D-Fructose 6-phosphate <=> Sedoheptulose 7-phosphate + D-Glyceraldehyde 3-phosphate. Sedoheptulose 7-phosphate + D-Glyceraldehyde 3-phosphate <=> D-Erythrose 4-phosphate + D-Fructose 6-phosphate (R08575, EC 2.2.1.2). Catalysed by transaldolase: talB (EM595_0671), talA (EM595_2623).
Step 3: Sedoheptulose 7-phosphate + D-Glyceraldehyde 3-phosphate <=> D-Ribose 5-phosphate + D-Xylulose 5-phosphate (R01641, EC 2.2.1.1). Catalysed by transketolase: tktA, tkt.
Step 4: D-Xylulose 5-phosphate <=> D-Ribulose 5-phosphate. D-Ribulose 5-phosphate <=> D-Xylulose 5-phosphate (R01529, EC 5.1.3.1). Catalysed by ribulose-phosphate 3-epimerase: rpe (EM595_0330), EM595_p1059.
Step 5: D-Ribulose 5-phosphate <=> D-Ribose 5-phosphate. D-Ribose 5-phosphate <=> D-Ribulose 5-phosphate (R01056, EC 5.3.1.6). Catalysed by ribose 5-phosphate isomerase A: rpiA (EM595_2903).

## Reaction sequence 10
Step 1: 3-Phospho-D-glycerate <=> 3-Phosphonooxypyruvate. 3-Phospho-D-glycerate + NAD+ <=> 3-Phosphonooxypyruvate + NADH + H+ (R01513, EC 1.1.1.95). Catalysed by D-3-phosphoglycerate dehydrogenase / 2-oxoglutarate reductase: serA (EM595_2902).
Step 2: 3-Phosphonooxypyruvate <=> O-Phospho-L-serine. O-Phospho-L-serine + 2-Oxoglutarate <=> 3-Phosphonooxypyruvate + L-Glutamate (R04173, EC 2.6.1.52). Catalysed by phosphoserine aminotransferase: serC (EM595_1286).
Step 3: O-Phospho-L-serine => L-Serine. O-Phospho-L-serine + H2O <=> L-Serine + Orthophosphate (R00582, EC 3.1.3.3). Catalysed by phosphoserine phosphatase: serB (EM595_0640).

## Reaction sequence 11
Step 1: Chorismate <=> Prephenate (R01715, EC 5.4.99.5). Catalysed by chorismate mutase: EM595_1043; chorismate mutase / prephenate dehydratase: pheA (EM595_2772); chorismate mutase / prephenate dehydrogenase: tyrA (EM595_2773).
Step 2: Prephenate => Phenylpyruvate. Prephenate <=> Phenylpyruvate + H2O + CO2 (R01373, EC 4.2.1.51, 4.2.1.91). Catalysed by cyclohexadienyl dehydratase: pheC (EM595_0552); chorismate mutase / prephenate dehydratase: pheA.
Step 3: Phenylpyruvate => L-Phenylalanine. L-Phenylalanine + 2-Oxoglutarate <=> Phenylpyruvate + L-Glutamate (R00694, EC 2.6.1.1, 2.6.1.57, 2.6.1.9). Catalysed by aspartate aminotransferase: aspC (EM595_1307); histidinol-phosphate aminotransferase: hisC; aromatic-amino-acid transaminase: tyrB (EM595_3190).

## Reaction sequence 12
Step 1: Chorismate => Prephenate. Reaction R01715 (EM595_1043, pheA, tyrA), as in step 1 of reaction sequence 11.
Step 2: Prephenate => 3-(4-Hydroxyphenyl)pyruvate. Prephenate + NAD+ <=> 3-(4-Hydroxyphenyl)pyruvate + CO2 + NADH + H+ (R01728, EC 1.3.1.12). Catalysed by chorismate mutase / prephenate dehydrogenase: tyrA.
Step 3: 3-(4-Hydroxyphenyl)pyruvate => L-Tyrosine. L-Tyrosine + 2-Oxoglutarate <=> 3-(4-Hydroxyphenyl)pyruvate + L-Glutamate (R00734, EC 2.6.1.1, 2.6.1.57, 2.6.1.9). Catalysed by aspartate aminotransferase: aspC; histidinol-phosphate aminotransferase: hisC; aromatic-amino-acid transaminase: tyrB.

## Reaction sequence 13
Step 1: Oxaloacetate + Acetyl-CoA => Citrate. Citrate + CoA <=> Acetyl-CoA + H2O + Oxaloacetate (R00351, EC 2.3.3.1). Catalysed by citrate synthase: gltA (EM595_1109).
Step 2: Citrate => Isocitrate. Citrate <=> cis-Aconitate + H2O (R01325, EC 4.2.1.3). Catalysed by aconitate hydratase: acnA (EM595_1948); aconitate hydratase 2 / 2-methylisocitrate dehydratase: acnB (EM595_0757). Then: Isocitrate <=> cis-Aconitate + H2O (R01900, EC 4.2.1.3). Catalysed by aconitate hydratase: acnA; aconitate hydratase 2 / 2-methylisocitrate dehydratase: acnB. Alternatively: Citrate <=> Isocitrate (R01324, EC 4.2.1.3). Catalysed by aconitate hydratase: acnA; aconitate hydratase 2 / 2-methylisocitrate dehydratase: acnB.
Step 3: Isocitrate => 2-Oxoglutarate. Isocitrate + NADP+ <=> Oxalosuccinate + NADPH + H+ (R01899, EC 1.1.1.42). Catalysed by isocitrate dehydrogenase: icdA (EM595_1486). Then: Oxalosuccinate <=> 2-Oxoglutarate + CO2 (R00268, EC 1.1.1.42). Catalysed by isocitrate dehydrogenase: icdA. Alternatively: Isocitrate + NADP+ <=> 2-Oxoglutarate + CO2 + NADPH + H+ (R00267, EC 1.1.1.42). Catalysed by isocitrate dehydrogenase: icdA.

## Reaction sequence 14
Step 1: L-Glutamate => L-Glutamyl 5-phosphate. ATP + L-Glutamate <=> ADP + L-Glutamyl 5-phosphate (R00239, EC 2.7.2.11). Catalysed by glutamate 5-kinase: proB (EM595_0886).
Step 2: L-Glutamyl 5-phosphate => L-Glutamate 5-semialdehyde. L-Glutamate 5-semialdehyde + Orthophosphate + NADP+ <=> L-Glutamyl 5-phosphate + NADPH + H+ (R03313, EC 1.2.1.41). Catalysed by glutamate-5-semialdehyde dehydrogenase: proA (EM595_0887).
Step 3: L-Glutamate 5-semialdehyde => (S)-1-Pyrroline-5-carboxylate. L-Glutamate 5-semialdehyde <=> (S)-1-Pyrroline-5-carboxylate + H2O (R03314). Non-enzymatic.
Step 4: (S)-1-Pyrroline-5-carboxylate => L-Proline. L-Proline + NADP+ <=> (S)-1-Pyrroline-5-carboxylate + NADPH + H+ (R01251, EC 1.5.1.2). Catalysed by pyrroline-5-carboxylate reductase: proC (EM595_0917).

## Reaction sequence 15
Step 1: Carbamoyl phosphate + L-Ornithine => L-Citrulline. Carbamoyl phosphate + L-Ornithine <=> Orthophosphate + L-Citrulline (R01398, EC 2.1.3.3). Catalysed by ornithine carbamoyltransferase: argI (EM595_0576).
Step 2: L-Citrulline + L-Aspartate => N-(L-Arginino)succinate. ATP + L-Citrulline + L-Aspartate <=> AMP + Diphosphate + N-(L-Arginino)succinate (R01954, EC 6.3.4.5). Catalysed by argininosuccinate synthase: argG (EM595_0126).
Step 3: N-(L-Arginino)succinate => L-Arginine + Fumarate. N-(L-Arginino)succinate <=> Fumarate + L-Arginine (R01086, EC 4.3.2.1). Catalysed by argininosuccinate lyase: argH (EM595_0127).

## Reaction sequence 16
Step 1: L-Serine => O-Acetyl-L-serine. L-Serine + Acetyl-CoA <=> O-Acetyl-L-serine + CoA (R00586, EC 2.3.1.30). Catalysed by serine O-acetyltransferase: cysE (EM595_0090).
Step 2: O-Acetyl-L-serine + Hydrogen sulfide => L-Cysteine. O-Acetyl-L-serine + Hydrogen sulfide <=> L-Cysteine + Acetate (R00897, EC 2.5.1.47). Catalysed by cysteine synthase: cysK (EM595_2605).

## Reaction sequence 17 (genes listed for only part of it)
Step 1: D-Ribulose 5-phosphate + Formaldehyde <=> D-arabino-Hex-3-ulose 6-phosphate. Reaction R05338. No gene is listed for this step.
Step 2: D-arabino-Hex-3-ulose 6-phosphate <=> D-Fructose 6-phosphate (R05339, EC 5.3.1.27). Catalysed by 6-phospho-3-hexuloisomerase: EM595_p1057.
Step 3: D-Fructose 6-phosphate <=> D-Fructose 1,6-bisphosphate. ATP + D-Fructose 6-phosphate <=> ADP + D-Fructose 1,6-bisphosphate (R00756, EC 2.7.1.11). Catalysed by 6-phosphofructokinase 1: pfkA1 (EM595_0096), pfkA2 (EM595_1826).
Step 4: D-Fructose 1,6-bisphosphate <=> D-Glyceraldehyde 3-phosphate. D-Fructose 1,6-bisphosphate <=> Glycerone phosphate + D-Glyceraldehyde 3-phosphate (R01068, EC 4.1.2.13). Catalysed by fructose-bisphosphate aldolase, class II: fbaA (EM595_1823), fba (EM595_2908).

## Reaction sequence 18 (genes listed for only part of it)
Step 1: Pyruvate => (R)-2-Methylmalate. Reaction R07399. No gene is listed for this step.
Step 2: (R)-2-Methylmalate => 2-Methylmaleate. (R)-2-Methylmalate <=> 2-Methylmaleate + H2O (R03896, EC 4.2.1.35). Catalysed by 3-isopropylmalate/(R)-2-methylmalate dehydratase large subunit: leuC (EM595_0709); 3-isopropylmalate/(R)-2-methylmalate dehydratase small subunit: leuD (EM595_0708).
Step 3: 2-Methylmaleate => D-erythro-3-Methylmalate. 2-Methylmaleate + H2O <=> D-erythro-3-Methylmalate (R03898, EC 4.2.1.35). Catalysed by 3-isopropylmalate/(R)-2-methylmalate dehydratase large subunit: leuC; 3-isopropylmalate/(R)-2-methylmalate dehydratase small subunit: leuD.
Step 4: D-erythro-3-Methylmalate => 2-Oxobutanoate. 2-Oxobutanoate + CO2 + NADH + H+ <=> D-erythro-3-Methylmalate + NAD+ (R00994, EC 1.1.1.85). Catalysed by 3-isopropylmalate dehydrogenase: leuB (EM595_0710).

## Reaction sequence 19 (genes listed for only part of it)
Step 1: L-Methionine => S-Adenosyl-L-methionine. Orthophosphate + Diphosphate + S-Adenosyl-L-methionine <=> ATP + L-Methionine + H2O (R00177, EC 2.5.1.6). Catalysed by S-adenosylmethionine synthetase: metK (EM595_2916).
Step 2: S-Adenosyl-L-methionine => S-Adenosyl-L-homocysteine. Reaction R10404. No gene is listed for this step.
Step 3: S-Adenosyl-L-homocysteine => S-Ribosyl-L-homocysteine. S-Adenosyl-L-homocysteine + H2O <=> S-Ribosyl-L-homocysteine + Adenine (R00194, EC 3.2.2.9). Catalysed by adenosylhomocysteine nucleosidase: pfs (EM595_0795).
Step 4: S-Ribosyl-L-homocysteine => L-Homocysteine. S-Ribosyl-L-homocysteine <=> (S)-4,5-Dihydroxypentane-2,3-dione + L-Homocysteine (R01291, EC 4.4.1.21). Catalysed by S-ribosylhomocysteine lyase: luxS (EM595_2783).
Step 5: L-Homocysteine => L-Cystathionine. Reaction R10305. No gene is listed for this step.
Step 6: L-Cystathionine => L-Cysteine. Reaction R01001. No gene is listed for this step.

## Further reactions
N-Acetyl-L-citrulline => L-Citrulline. N-Acetyl-L-citrulline + H2O <=> Acetate + L-Citrulline (R09107, EC 3.5.1.16). Catalysed by acetylornithine deacetylase: argE, EM595_p0329.
L-Threonine => 2-Oxobutanoate. L-Threonine <=> 2-Oxobutanoate + Ammonia (R00996, EC 4.3.1.19). Catalysed by threonine dehydratase: ilvA (EM595_0143), EM595_p0270.
O-Phospho-L-homoserine => L-Threonine. O-Phospho-L-homoserine + H2O <=> L-Threonine + Orthophosphate (R01466, EC 4.2.3.1). Catalysed by threonine synthase: thrC (EM595_0669).
Prephenate => L-Arogenate. Oxaloacetate + L-Arogenate <=> L-Aspartate + Prephenate (R01731, EC 2.6.1.57). Catalysed by aromatic-amino-acid transaminase: tyrB.
L-Arogenate => L-Phenylalanine. L-Arogenate <=> L-Phenylalanine + H2O + CO2 (R00691, EC 4.2.1.51, 4.2.1.91). Catalysed by cyclohexadienyl dehydratase: pheC; chorismate mutase / prephenate dehydratase: pheA.
D-Ribose 5-phosphate => 5-Phospho-alpha-D-ribose 1-diphosphate. ATP + D-Ribose 5-phosphate <=> AMP + 5-Phospho-alpha-D-ribose 1-diphosphate (R01049, EC 2.7.6.1). Catalysed by ribose-phosphate pyrophosphokinase: prsA (EM595_1602).
L-Aspartate 4-semialdehyde => L-2,4-Diaminobutanoate. L-Glutamate + L-Aspartate 4-semialdehyde <=> 2-Oxoglutarate + L-2,4-Diaminobutanoate (R06977, EC 2.6.1.76). Catalysed by diaminobutyrate-2-oxoglutarate transaminase: dat (EM595_p0460).
3-Methyl-2-oxobutanoic acid => alpha-Isopropylmalate. alpha-Isopropylmalate + CoA <=> Acetyl-CoA + 3-Methyl-2-oxobutanoic acid + H2O (R01213, EC 2.3.3.13). Catalysed by 2-isopropylmalate synthase: leuA (EM595_0711), leuA (EM595_p0275).
alpha-Isopropylmalate => (2R,3S)-3-Isopropylmalate. (2R,3S)-3-Isopropylmalate <=> alpha-Isopropylmalate (R10170, EC 4.2.1.33). Catalysed by 3-isopropylmalate/(R)-2-methylmalate dehydratase large subunit: leuC; 3-isopropylmalate/(R)-2-methylmalate dehydratase small subunit: leuD.
(2R,3S)-3-Isopropylmalate => 4-Methyl-2-oxopentanoate. (2R,3S)-3-Isopropylmalate + NAD+ <=> 4-Methyl-2-oxopentanoate + CO2 + NADH + H+ (R10052, EC 1.1.1.85). Catalysed by 3-isopropylmalate dehydrogenase: leuB.
L-Aspartate <=> Oxaloacetate. L-Aspartate + 2-Oxoglutarate <=> Oxaloacetate + L-Glutamate (R00355, EC 2.6.1.1). Catalysed by aspartate aminotransferase: aspC.
L-Aspartate => L-Alanine. L-Aspartate <=> L-Alanine + CO2 (R00397, EC 4.1.1.12). Catalysed by aspartate 4-decarboxylase: asD (EM595_p0259).
L-Aspartate => L-Asparagine. ATP + L-Aspartate + L-Glutamine + H2O <=> AMP + Diphosphate + L-Asparagine + L-Glutamate (R00578, EC 6.3.5.4). Catalysed by asparagine synthase (glutamine-hydrolysing): asnB (EM595_1084).
L-Glutamate => L-Glutamine. ATP + L-Glutamate + Ammonia <=> ADP + Orthophosphate + L-Glutamine (R00253, EC 6.3.1.2). Catalysed by glutamine synthetase: glnA (EM595_0032).
L-Glutamine => L-Glutamate. 2 L-Glutamate + NADP+ <=> L-Glutamine + 2-Oxoglutarate + NADPH + H+ (R00114, EC 1.4.1.13). Catalysed by glutamate synthase (NADPH) large chain: gltB (EM595_0454); glutamate synthase (NADPH) small chain: gltD (EM595_0453).
L-Threonine <=> Glycine. L-Threonine <=> Glycine + Acetaldehyde (R00751, EC 4.1.2.48). Catalysed by threonine aldolase: ltaE (EM595_1263).
Glycine <=> L-Serine. 5,10-Methylenetetrahydrofolate + Glycine + H2O <=> Tetrahydrofolate + L-Serine (R00945, EC 2.1.2.1). Catalysed by glycine hydroxymethyltransferase: glyA (EM595_2692).
L-Serine => Pyruvate. L-Serine <=> Pyruvate + Ammonia (R00220, EC 4.3.1.17, 4.3.1.19). Catalysed by L-serine dehydratase: sdaA (EM595_2046); threonine dehydratase: ilvA, EM595_p0270.
2-Oxoglutarate <=> L-Glutamate. L-Alanine + 2-Oxoglutarate <=> Pyruvate + L-Glutamate (R00258, EC 2.6.1.2). Catalysed by alanine-synthesizing transaminase: alaA (EM595_2511).
(S)-1-Pyrroline-5-carboxylate => L-Proline. L-Proline + NAD+ <=> (S)-1-Pyrroline-5-carboxylate + NADH + H+ (R01248, EC 1.5.1.2). Catalysed by pyrroline-5-carboxylate reductase: proC.
O-Phospho-L-serine => L-Cysteine. O-Phospho-L-serine + Hydrogen sulfide <=> L-Cysteine + Orthophosphate (R07274, EC 2.5.1.47). Catalysed by cysteine synthase: cysK.
O-Acetyl-L-serine => S-Sulfo-L-cysteine. O-Acetyl-L-serine + Thiosulfate <=> S-Sulfo-L-cysteine + Acetate (R03132, EC 2.5.1.144). Catalysed by S-sulfo-L-cysteine synthase (O-acetyl-L-serine-dependent): cysM (EM595_2612).
L-Histidinol => L-Histidine. L-Histidinol + 2 NAD+ + H2O <=> L-Histidine + 2 NADH + 2 H+ (R01158, EC 1.1.1.23). Catalysed by histidinol dehydrogenase: hisD.
L-Leucine <=> 4-Methyl-2-oxopentanoate. L-Leucine + 2-Oxoglutarate <=> 4-Methyl-2-oxopentanoate + L-Glutamate (R01090, EC 2.6.1.42). Catalysed by branched-chain amino acid aminotransferase: ilvE.

Name of this pathway: Biosynthesis of amino acids - Duffyella gerundensis
KEGG pathway ege01230
Class: Pathway map

This map presents a modular architecture of the biosynthesis pathways of twenty amino acids, which may be viewed as consisting of the core part and its extensions. The core part is the KEGG module for conversion of three-carbon compounds from glyceraldehyde-3P to pyruvate, together with the pathways around serine and glycine. This KEGG module is the most conserved one in the KEGG MODULE database and is found in almost all the completely sequenced genomes. The extensions are the pathways containing the reaction modules RM001, RM033, RM032, and RM002 for biosynthesis of branched-chain amino acids (left) and basic amino acids (bottom), and the pathways for biosynthesis of histidine and aromatic amino acids (top right). It is interesting to note that the so-called essential amino acids that cannot be synthesized in human and other organisms generally appear in these extensions. Furthermore, the bottom extension of basic amino acids appears to be most divergent containing multiple pathways for lysine biosynthesis and multiple gene sets for arginine biosynthesis.

## Modules complete in this genome
Valine/isoleucine biosynthesis, pyruvate => valine / 2-oxobutanoate => isoleucine (M00019)
Serine biosynthesis, glycerate-3P => serine (M00020)
Cysteine biosynthesis, serine => cysteine (M00021)
Shikimate pathway, phosphoenolpyruvate + erythrose-4P => chorismate (M00022)
Tryptophan biosynthesis, chorismate => tryptophan (M00023)
Phenylalanine biosynthesis, chorismate => phenylpyruvate => phenylalanine (M00024)
Tyrosine biosynthesis, chorismate => HPP => tyrosine (M00025)
Histidine biosynthesis, PRPP => histidine (M00026)
Ornithine biosynthesis, glutamate => ornithine (M00028)
Citrate cycle, first carbon oxidation, oxaloacetate => 2-oxoglutarate (M00010)
Glycolysis, core module involving three-carbon compounds (M00002)
PRPP biosynthesis, ribose-5P => PRPP (M00005)
Pentose phosphate pathway, non-oxidative phase, fructose-6P => ribose-5P (M00007)
Proline biosynthesis, glutamate => proline (M00015)
Lysine biosynthesis, succinyl-DAP pathway, aspartate => lysine (M00016)
Methionine biosynthesis, aspartate => homoserine => methionine (M00017)
Threonine biosynthesis, aspartate => homoserine => threonine (M00018)
Isoleucine biosynthesis, threonine => 2-oxobutanoate => isoleucine (M00570)
Leucine biosynthesis, 2-oxoisovalerate => 2-oxoisocaproate (M00432)
Arginine biosynthesis, ornithine => arginine (M00844)
